# Cardiolipin Biosynthesis CL(20:3(11Z,14Z,17Z)/20:3(11Z,14Z,17Z)/18:1(9Z)/22:5(4Z,7Z,10Z,13Z,16Z)) (SMP0333041)

Organism: Mus musculus
Category: Metabolite Pathway / Metabolic

## Summary
Cardiolipin (CL) is an important component of the inner mitochondrial membrane where it constitutes about 20% of the total lipid composition. It is essential for the optimal function of numerous enzymes that are involved in mitochondrial energy metabolism (Wikipedia). Cardiolipin biosynthesis occurs mainly in the mitochondria, but there also exists an alternative synthesis route for CDP-diacylglycerol that takes place in the endoplasmic reticulum. This second route may supplement this pathway. All membrane-localized enzymes are coloured dark green in the image. First, dihydroxyacetone phosphate (or glycerone phosphate) from glycolysis is used by the cytosolic enzyme glycerol-3-phosphate dehydrogenase [NAD(+)] to synthesize sn-glycerol 3-phosphate. Second, the mitochondrial outer membrane enzyme glycerol-3-phosphate acyltransferase esterifies an acyl-group to the sn-1 position of sn-glycerol 3-phosphate to form 1-acyl-sn-glycerol 3-phosphate (lysophosphatidic acid or LPA). Third, the enzyme 1-acyl-sn-glycerol-3-phosphate acyltransferase converts LPA into phosphatidic acid (PA or 1,2-diacyl-sn-glycerol 3-phosphate) by esterifying an acyl-group to the sn-2 position of the glycerol backbone. PA is then transferred to the inner mitochondrial membrane to continue cardiolipin synthesis. Fourth, magnesium-dependent phosphatidate cytidylyltransferase catalyzes the conversion of PA into CDP-diacylglycerol. Fifth, CDP-diacylglycerol--glycerol-3-phosphate 3-phosphatidyltransferase synthesizes phosphatidylglycerophosphate (PGP). Sixth, phosphatidylglycerophosphatase and protein-tyrosine phosphatase dephosphorylates PGP to form phosphatidylglycerol (PG). Last, cardiolipin synthase catalyzes the synthesis of cardiolipin by transferring a phosphatidyl group from a second CDP-diacylglycerol to PG. It requires a divalent metal cation cofactor.

## References
PMID 3027100, PMID 3755721, PMID 3015943, PMID 1721057, PMID 16682971, PMID 16141072